Citric Acid Cycle in Lactobacillus iners DSM 13335
Subsystem of EMBL GEMs Lactobacillus iners DSM 13335, a genome-scale metabolic model of Lactobacillus iners DSM 13335. It holds 5 reactions and 1 gene.
The model file names no subsystems; reactions are grouped by the subsystem or pathway that their identifiers have in BiGG, VMH, KEGG or MetaCyc, so a group may be only a fragment of its pathway.

reaction | equation | compartment | EC | gene rule | PMID
ACONT: Aconitase | Citrate <=> Isocitrate | cytosol | 4.2.1.3 | - | -
CITL: Citrate lyase | Citrate => Acetate + Oxaloacetate | cytosol | 4.1.3.6 | - | -
MDH: Malate dehydrogenase | L-Malate + Nicotinamide adenine dinucleotide <=> H+ + Nicotinamide adenine dinucleotide - reduced + Oxaloacetate | cytosol | 1.1.1.37 | WP_006729607.1 | -
FRD | Flavin adenine dinucleotide reduced + Fumarate => Flavin adenine dinucleotide oxidized + Succinate | cytosol | 1.3.5.1 | - | -
SUCOAS: Succinyl-CoA synthetase (ADP-forming) | ATP + Coenzyme A + Succinate <=> ADP + Phosphate + Succinyl-CoA | cytosol | 6.2.1.5 | - | -